Pathway: Integrated stress response (ISR) signaling pathway - Candidatus Kinetoplastidibacterium crithidiae (ex Angomonas deanei ATCC 30255)
KEGG pathway kci04156
Organism: Candidatus Kinetoplastidibacterium crithidiae (ex Angomonas deanei ATCC 30255) (Prokaryotes > Bacteria > Betaproteobacteria > Kinetoplastidibacterium)
Genes are placed on KEGG's reference pathway by orthology. The organism may not use every step.
Class: Cellular Processes > Cell growth and death

Genes
- htpG (CKCE_0690): molecular chaperone HtpG [K04079]
- CKCE_0240: tRNA-Met [K14230]
- CKCE_0262: tRNA-Met [K14230]
- CKCE_0423: tRNA-Met [K14230]
- dnaK (CKCE_0089): molecular chaperone DnaK [K04043]
- CKCE_0712: chaperonin GroEL [K04077; EC 5.6.1.7]
